A KEGG organism pathway
Organism: Deefgea piscis (Prokaryotes > Bacteria > Betaproteobacteria > Deefgea)
Derived from the reference map by orthology, which does not show that the pathway is active here.

Reaction sequence 1
1) D-Fructose 6-phosphate => D-Glucosamine 6-phosphate. L-Glutamine + D-Fructose 6-phosphate <=> L-Glutamate + D-Glucosamine 6-phosphate (R00768, EC 2.6.1.16). Catalysed by glutamine---fructose-6-phosphate transaminase (isomerizing): HQN60_05270, glmS (HQN60_10625), HQN60_11780.
2) D-Glucosamine 6-phosphate => alpha-D-Glucosamine 1-phosphate. alpha-D-Glucosamine 1-phosphate <=> D-Glucosamine 6-phosphate (R02060, EC 5.4.2.10). Catalysed by phosphoglucosamine mutase: glmM (HQN60_11370).
3) alpha-D-Glucosamine 1-phosphate => N-Acetyl-alpha-D-glucosamine 1-phosphate. Acetyl-CoA + alpha-D-Glucosamine 1-phosphate <=> CoA + N-Acetyl-alpha-D-glucosamine 1-phosphate (R05332, EC 2.3.1.157). Catalysed by bifunctional UDP-N-acetylglucosamine pyrophosphorylase / glucosamine-1-phosphate N-acetyltransferase: glmU (HQN60_06405).
4) N-Acetyl-alpha-D-glucosamine 1-phosphate => UDP-N-acetyl-alpha-D-glucosamine. UTP + N-Acetyl-alpha-D-glucosamine 1-phosphate <=> Diphosphate + UDP-N-acetyl-alpha-D-glucosamine (R00416, EC 2.7.7.23). Catalysed by bifunctional UDP-N-acetylglucosamine pyrophosphorylase / glucosamine-1-phosphate N-acetyltransferase: glmU.
5) UDP-N-acetyl-alpha-D-glucosamine => UDP-N-acetyl-3-(1-carboxyvinyl)-D-glucosamine. Phosphoenolpyruvate + UDP-N-acetyl-alpha-D-glucosamine <=> UDP-N-acetyl-3-(1-carboxyvinyl)-D-glucosamine + Orthophosphate (R00660, EC 2.5.1.7). Catalysed by UDP-N-acetylglucosamine 1-carboxyvinyltransferase: murA (HQN60_04510).
6) UDP-N-acetyl-3-(1-carboxyvinyl)-D-glucosamine => UDP-N-acetylmuramate. UDP-N-acetylmuramate + NAD+ <=> UDP-N-acetyl-3-(1-carboxyvinyl)-D-glucosamine + NADH + H+ (R03191, EC 1.3.1.98). Catalysed by UDP-N-acetylmuramate dehydrogenase: murB (HQN60_10665). Alternatively: UDP-N-acetylmuramate + NADP+ <=> UDP-N-acetyl-3-(1-carboxyvinyl)-D-glucosamine + NADPH + H+ (R03192, EC 1.3.1.98). Catalysed by UDP-N-acetylmuramate dehydrogenase: murB.

Reaction sequence 2
1) Sedoheptulose 7-phosphate <=> D-glycero-beta-D-manno-Heptose 7-phosphate (R05645, EC 5.3.1.28). Catalysed by D-sedoheptulose 7-phosphate isomerase: HQN60_02040.
2) D-glycero-beta-D-manno-Heptose 7-phosphate => D-glycero-beta-D-manno-Heptose 1,7-bisphosphate. ATP + D-glycero-beta-D-manno-Heptose 7-phosphate <=> ADP + D-glycero-beta-D-manno-Heptose 1,7-bisphosphate (R05646, EC 2.7.1.167). Catalysed by D-glycero-beta-D-manno-heptose-7-phosphate kinase: rfaE1 (HQN60_13465).
3) D-glycero-beta-D-manno-Heptose 1,7-bisphosphate => D-glycero-beta-D-manno-Heptose 1-phosphate. D-glycero-beta-D-manno-Heptose 1,7-bisphosphate + H2O <=> D-glycero-beta-D-manno-Heptose 1-phosphate + Orthophosphate (R05647, EC 3.1.3.82). Catalysed by D-glycero-D-manno-heptose 1,7-bisphosphate phosphatase: gmhB (HQN60_07915).
4) D-glycero-beta-D-manno-Heptose 1-phosphate => ADP-D-glycero-beta-D-manno-heptose. ATP + D-glycero-beta-D-manno-Heptose 1-phosphate <=> Diphosphate + ADP-D-glycero-beta-D-manno-heptose (R05644, EC 2.7.7.70). Catalysed by D-glycero-beta-D-manno-heptose 1-phosphate adenylyltransferase: rfaE2 (HQN60_07780).
5) ADP-D-glycero-beta-D-manno-heptose <=> ADP-L-glycero-beta-D-manno-heptose (R05176, EC 5.1.3.20). Catalysed by ADP-L-glycero-D-manno-heptose 6-epimerase: rfaD (HQN60_13995).

Reaction sequence 3
1) D-Ribulose 5-phosphate => D-Arabinose 5-phosphate. D-Arabinose 5-phosphate <=> D-Ribulose 5-phosphate (R01530, EC 5.3.1.13). Catalysed by arabinose-5-phosphate isomerase: HQN60_01650, HQN60_05010.
2) D-Arabinose 5-phosphate => 3-Deoxy-D-manno-octulosonate 8-phosphate. 3-Deoxy-D-manno-octulosonate 8-phosphate + Orthophosphate <=> Phosphoenolpyruvate + D-Arabinose 5-phosphate + H2O (R03254, EC 2.5.1.55). Catalysed by 2-dehydro-3-deoxyphosphooctonate aldolase (KDO 8-P synthase): kdsA (HQN60_05020), kdsA (HQN60_13785).
3) 3-Deoxy-D-manno-octulosonate 8-phosphate => 3-Deoxy-D-manno-octulosonate. 3-Deoxy-D-manno-octulosonate 8-phosphate + H2O <=> 3-Deoxy-D-manno-octulosonate + Orthophosphate (R03350, EC 3.1.3.45). Catalysed by 3-deoxy-D-manno-octulosonate 8-phosphate phosphatase (KDO 8-P phosphatase): HQN60_01645.
4) 3-Deoxy-D-manno-octulosonate => CMP-3-deoxy-D-manno-octulosonate. CTP + 3-Deoxy-D-manno-octulosonate <=> Diphosphate + CMP-3-deoxy-D-manno-octulosonate (R03351, EC 2.7.7.38). Catalysed by 3-deoxy-manno-octulosonate cytidylyltransferase (CMP-KDO synthetase): kdsB (HQN60_05015), kdsB (HQN60_15035).

Reaction sequence 4
1) D-Glucose 1-phosphate => dTDP-glucose. dTTP + D-Glucose 1-phosphate <=> Diphosphate + dTDP-glucose (R02328, EC 2.7.7.24). Catalysed by glucose-1-phosphate thymidylyltransferase: rfbA (HQN60_01815).
2) dTDP-glucose => dTDP-4-oxo-6-deoxy-D-glucose. dTDP-glucose <=> dTDP-4-oxo-6-deoxy-D-glucose + H2O (R06513, EC 4.2.1.46). Catalysed by dTDP-glucose 4,6-dehydratase: rfbB (HQN60_01825).
3) dTDP-4-oxo-6-deoxy-D-glucose <=> dTDP-4-dehydro-beta-L-rhamnose (R06514, EC 5.1.3.13). Catalysed by dTDP-4-dehydrorhamnose 3,5-epimerase: rfbC (HQN60_01810).
4) dTDP-4-dehydro-beta-L-rhamnose => dTDP-L-rhamnose. dTDP-L-rhamnose + NADP+ <=> dTDP-4-dehydro-beta-L-rhamnose + NADPH + H+ (R02777, EC 1.1.1.133). Catalysed by dTDP-4-dehydrorhamnose reductase: rfbD (HQN60_01820).

Reaction sequence 5
1) 1,6-Anhydro-N-acetyl-beta-muramate => N-Acetylmuramic acid 6-phosphate. ATP + 1,6-Anhydro-N-acetyl-beta-muramate + H2O <=> ADP + N-Acetylmuramic acid 6-phosphate (R12755, EC 2.7.1.170). Catalysed by anhydro-N-acetylmuramic acid kinase: HQN60_13615.
2) N-Acetylmuramic acid 6-phosphate => N-Acetylmuramate. N-Acetylmuramic acid 6-phosphate + H2O <=> N-Acetylmuramate + Orthophosphate (R11785, EC 3.1.3.105). Catalysed by N-acetyl-D-muramate 6-phosphate phosphatase: HQN60_15295.
3) N-Acetylmuramate => N-Acetylmuramic acid alpha-1-phosphate. N-Acetylmuramate + ATP <=> N-Acetylmuramic acid alpha-1-phosphate + ADP (R11024, EC 2.7.1.221). Catalysed by N-acetylmuramate 1-kinase: HQN60_10800.
4) N-Acetylmuramic acid alpha-1-phosphate => UDP-N-acetylmuramate. N-Acetylmuramic acid alpha-1-phosphate + UTP <=> UDP-N-acetylmuramate + Diphosphate (R11025, EC 2.7.7.99). Catalysed by N-acetyl-alpha-D-muramate 1-phosphate uridylyltransferase: HQN60_10805.

Reaction sequence 6
1) alpha-D-Glucose => alpha-D-Glucose 6-phosphate. Polyphosphate + alpha-D-Glucose <=> Polyphosphate + alpha-D-Glucose 6-phosphate (R02189, EC 2.7.1.63). Catalysed by polyphosphate glucokinase: HQN60_06335.
2) alpha-D-Glucose 6-phosphate => D-Glucose 1-phosphate. D-Glucose 1-phosphate <=> alpha-D-Glucose 6-phosphate (R00959, EC 5.4.2.2). Catalysed by phosphoglucomutase: HQN60_01895; phosphomannomutase / phosphoglucomutase: HQN60_05890.
3) D-Glucose 1-phosphate => UDP-glucose. UTP + D-Glucose 1-phosphate <=> Diphosphate + UDP-glucose (R00289, EC 2.7.7.9). Catalysed by UTP--glucose-1-phosphate uridylyltransferase: galU (HQN60_14890); UTP---glucose-1-phosphate uridylyltransferase: HQN60_13955.

Reaction sequence 7
1) UDP-N-acetyl-alpha-D-glucosamine => UDP-2-acetamido-4-dehydro-2,6-dideoxyglucose. UDP-N-acetyl-alpha-D-glucosamine <=> UDP-2-acetamido-4-dehydro-2,6-dideoxyglucose + H2O (R10266, EC 4.2.1.135). Catalysed by UDP-N-acetylglucosamine 4,6-dehydratase: HQN60_01750.
2) UDP-2-acetamido-4-dehydro-2,6-dideoxyglucose => UDP-2-acetamido-2,6-dideoxy-alpha-D-glucose. UDP-2-acetamido-4-dehydro-2,6-dideoxyglucose + NADPH + H+ <=> UDP-2-acetamido-2,6-dideoxy-alpha-D-glucose + NADP+ (R12556, EC 1.1.1.426). Catalysed by UDP-N-acetyl-alpha-D-quinovosamine dehydrogenase: HQN60_01760. Alternatively: UDP-2-acetamido-4-dehydro-2,6-dideoxyglucose + NADH + H+ <=> UDP-2-acetamido-2,6-dideoxy-alpha-D-glucose + NAD+ (R12760, EC 1.1.1.426). Catalysed by UDP-N-acetyl-alpha-D-quinovosamine dehydrogenase: HQN60_01760.

Reaction sequence 8
1) UDP-N-acetyl-alpha-D-glucosamine <=> UDP-N-acetyl-D-mannosamine (R00420, EC 5.1.3.14). Catalysed by UDP-N-acetylglucosamine 2-epimerase (non-hydrolysing): wecB (HQN60_09200), wecB (HQN60_11865).
2) UDP-N-acetyl-D-mannosamine => UDP-N-acetyl-D-mannosaminouronate. UDP-N-acetyl-D-mannosamine + 2 NAD+ + H2O <=> UDP-N-acetyl-D-mannosaminouronate + 2 NADH + 2 H+ (R03317, EC 1.1.1.336). Catalysed by UDP-N-acetyl-D-mannosaminuronic acid dehydrogenase: wecC (HQN60_09205).

Reaction sequence 9 (genes listed for only part of it)
1) Sedoheptulose 7-phosphate <=> D-glycero-alpha-D-manno-Heptose 7-phosphate (R09769, EC 5.3.1.28). Catalysed by D-sedoheptulose 7-phosphate isomerase: HQN60_02040.
2) D-glycero-alpha-D-manno-Heptose 7-phosphate => D-glycero-alpha-D-manno-Heptose 1,7-bisphosphate. Reaction R09770. No gene is listed for this step.
3) D-glycero-alpha-D-manno-Heptose 1,7-bisphosphate => D-glycero-alpha-D-manno-Heptose 1-phosphate. D-glycero-alpha-D-manno-Heptose 1,7-bisphosphate + H2O <=> D-glycero-alpha-D-manno-Heptose 1-phosphate + Orthophosphate (R09771, EC 3.1.3.83). Catalysed by D-glycero-D-manno-heptose 1,7-bisphosphate phosphatase: gmhB.
4) D-glycero-alpha-D-manno-Heptose 1-phosphate => GDP-D-glycero-alpha-D-manno-heptose. Reaction R09772. No gene is listed for this step.

Further reactions
UDP-N-acetyl-alpha-D-glucosamine => UDP-2-acetamido-2,6-dideoxy-beta-L-arabino-hexos-4-ulose. UDP-N-acetyl-alpha-D-glucosamine <=> UDP-2-acetamido-2,6-dideoxy-beta-L-arabino-hexos-4-ulose + H2O (R09697, EC 4.2.1.115). Catalysed by UDP-N-acetylglucosamine 4,6-dehydratase: pseB (HQN60_14885).
Pseudaminic acid => CMP-pseudaminic acid. Pseudaminic acid + CTP <=> CMP-pseudaminic acid + Diphosphate (R09843, EC 2.7.7.81). Catalysed by pseudaminic acid cytidylyltransferase: HQN60_14870.
CDP-4-dehydro-6-deoxy-D-glucose => CDP-4-dehydro-3,6-dideoxy-D-glucose. CDP-4-dehydro-3,6-dideoxy-D-glucose + NAD+ + H2O <=> CDP-4-dehydro-6-deoxy-D-glucose + NADH + H+ (R03391, EC 1.17.1.1). Catalysed by CDP-4-dehydro-6-deoxyglucose reductase, E3: HQN60_09665.
CDP-4-dehydro-6-deoxy-D-glucose => CDP-4-dehydro-3,6-dideoxy-D-glucose. CDP-4-dehydro-3,6-dideoxy-D-glucose + NADP+ + H2O <=> CDP-4-dehydro-6-deoxy-D-glucose + NADPH + H+ (R03392, EC 1.17.1.1). Catalysed by CDP-4-dehydro-6-deoxyglucose reductase, E3: HQN60_09665.
D-Mannose 6-phosphate <=> D-Mannose 1-phosphate (R01818, EC 5.4.2.8). Catalysed by phosphomannomutase / phosphoglucomutase: HQN60_05890.
UDP-glucose => UDP-glucuronate. UDP-glucose + H2O + 2 NAD+ <=> UDP-glucuronate + 2 NADH + 2 H+ (R00286, EC 1.1.1.22). Catalysed by UDPglucose 6-dehydrogenase: HQN60_09260.
UDP-glucose <=> UDP-alpha-D-galactose (R00291, EC 5.1.3.2). Catalysed by UDP-glucose 4-epimerase: galE (HQN60_08145).
D-Glucose 1-phosphate => ADP-glucose. ATP + D-Glucose 1-phosphate <=> Diphosphate + ADP-glucose (R00948, EC 2.7.7.27). Catalysed by glucose-1-phosphate adenylyltransferase: glgC (HQN60_01890).
alpha-D-Glucose 6-phosphate <=> D-Fructose 6-phosphate (R13199, EC 5.3.1.9). Catalysed by glucose-6-phosphate isomerase: pgi (HQN60_02695).
N-Acetyl-D-glucosamine => N-Acetyl-alpha-D-glucosamine 1-phosphate. N-Acetyl-D-glucosamine + ATP <=> N-Acetyl-alpha-D-glucosamine 1-phosphate + ADP (R08968, EC 2.7.1.162, 2.7.1.-). Catalysed by N-acetylmuramate 1-kinase: HQN60_10800.
D-Fructose => D-Fructose 6-phosphate. ATP + D-Fructose <=> ADP + D-Fructose 6-phosphate (R00760, EC 2.7.1.4). Catalysed by fructokinase: HQN60_10145.

Name of this pathway: Biosynthesis of nucleotide sugars - Deefgea piscis
KEGG pathway dee01250
Class: Pathway map

Modules complete in this genome
CMP-KDO biosynthesis, ribulose-5P => CMP-KDO (M00063)
ADP-LDmanHep biosynthesis, sedoheptulose-7P => ADP-LDmanHep (M00064)
UDP-Glc biosynthesis, Glc => UDP-Glc (M00549)
dTDP-L-Rha biosynthesis, Glc-1P => dTDP-L-Rha (M00793)
UDP-GlcNAc biosynthesis, prokaryotes, Fru-6P => UDP-GlcNAc (M00909)
UDP-MurNAc biosynthesis, Fru-6P => UDP-MurNAc (M00995)
UDP-QuiNAc biosynthesis, UDP-GlcNAc => UDP-QuiNAc (M01009)
UDP-ManNAcA biosynthesis, UDP-GlcNAc => UDP-ManNAcA (M01014)
UDP-MurNAc biosynthesis, anhMurNAc => UDP-MurNAc (M00996)
